One subsystem of gapfilled_cpd11463_c0 (C-CoMP-STC/GEM-mit1002), a genome-scale metabolic model of an organism or community that the file does not name: 5 reactions and 8 genes.
The model file names no subsystems; reactions are grouped by the subsystem or pathway that their identifiers have in BiGG, VMH, KEGG or MetaCyc, so a group may be only a fragment of its pathway.

reaction | equation | compartment | EC | gene rule | PMID
ATP:glycerol 3-phosphotransferase | ATP + Glycerol -> ADP + H+ + Glycerol-3-phosphate | cytosol | 2.7.1.30 | 191 | -
Glycerol:NAD+ oxidoreductase | NAD + Glycerol <-> NADH + H+ + D-Glyceraldehyde | cytosol | 1.1.1.-, 1.1.1.1, 1.1.1.21 | 616 or 1394 or 3149 or 358 or 1446 | -
D-Glyceraldehyde:NAD+ oxidoreductase | H2O + NAD + D-Glyceraldehyde -> NADH + 2 H+ + Glycerate | cytosol | 1.2.1.3 | 517 or 3212 | -
propane-1,3-diol:NAD+ 1-oxidoreductase | NAD + 1,3-Propanediol <-> NADH + H+ + 3-Hydroxypropanal | cytosol | 1.1.1.202 | - | -
glycerol:NAD+ 2-oxidoreductase | NAD + Glycerol <-> NADH + H+ + Glycerone | cytosol | 1.1.1.6 | - | -

Genes: 191, 616, 1394, 3149, 358, 1446, 517, 3212

Subsystem: Glycerolipid metabolism